Drug metabolism in Escherichia coli p0305293 5
Subsystem of AGORA2 Escherichia coli p0305293 5, a genome-scale metabolic model of Escherichia coli p0305293 5, version 2.01. It holds 185 reactions and 4 genes.

- 1-hydroxy S-ibuprofen-glucuronide + H2O => 1-hydroxy S-ibuprofen + D-glucuronate + H+ in the cytosol. 1-hydroxy S-ibuprofen beta-glucuronidase, encoded by 1116093.3.2223_56.peg.
- 1-OH-midazolam-glucuronide + H2O => 1-OH-midazolam + D-glucuronate in the cytosol. 1-OH-midazolam-glucuronide beta-glucuronidase, encoded by 1116093.3.2223_56.peg.
- 2-hydroxy-atorvastatin-acyl-glucuronide + H2O => 2-hydroxy-atorvastatin-acid / ortho-hydroxy-atorvastatin acid + D-glucuronate + H+ in the cytosol. 2-hydroxy-atorvastatin-acyl-glucuronide beta-glucuronidase, encoded by 1116093.3.2223_56.peg.
- 2-hydroxy-atorvastatin-lactone-glucuronide + H2O => 2-hydroxy-atorvastatin-lactone / ortho-hydroxy-atorvastatin lactone + D-glucuronate in the cytosol. 2-hydroxy-atorvastatin-lactone-glucuronide beta-glucuronidase, encoded by 1116093.3.2223_56.peg.
- 2-hydroxy S-ibuprofen-glucuronide + H2O => 2-hydroxy-S-ibuprofen + D-glucuronate + H+ in the cytosol. 2-hydroxy-S-ibuprofen beta-glucuronidase, encoded by 1116093.3.2223_56.peg.
- 2-Hydroxy Carbamazepine Glucuronide + H2O => 2-Hydroxycarbamazepine + D-glucuronate in the cytosol. 2-Hydroxy Carbamazepine Glucuronide beta-glucuronidase, encoded by 1116093.3.2223_56.peg.
- 2-Hydroxymetronidazole Glucuronide + H2O => 2-Hydroxymetronidazole + D-glucuronate in the cytosol. 2-Hydroxymetronidazole Glucuronide beta-glucuronidase, encoded by 1116093.3.2223_56.peg.
- 3-hydroxy S-ibuprofen-glucuronide + H2O => 3-hydroxy S-ibuprofen + D-glucuronate + H+ in the cytosol. 3-hydroxy S-ibuprofen beta-glucuronidase, encoded by 1116093.3.2223_56.peg.
- 3-Hydroxy Carbamazepine Glucuronide + H2O => 3-Hydroxycarbamazepine + D-glucuronate in the cytosol. 3-Hydroxy Carbamazepine Glucuronide beta-glucuronidase, encoded by 1116093.3.2223_56.peg.
- 3-Hydroxydesloratadine Glucuronide + H2O => 3-Hydroxydesloratadine + D-glucuronate in the cytosol. 3-Hydroxydesloratadine Glucuronide beta-glucuronidase, encoded by 1116093.3.2223_56.peg.
- 3-Hydroxy N-Desethylamiodarone Glucuronide (3-Hydroxy_MDEA_Glc) (M15) + H2O => 3-Hydroxy N-Desethylamiodarone (3-Hydroxy_MDEA) (M8) + D-glucuronate in the cytosol. 3-Hydroxy N-Desethylamiodarone Glucuronide (3-Hydroxy_MDEA_Glc) (M15) beta-glucuronidase, encoded by 1116093.3.2223_56.peg.
- 3-Hydroxymorphinan O-Glucuronide + H2O => 3-Hydroxymorphinan + D-glucuronate in the cytosol. 3-Hydroxymorphinan O-Glucuronide beta-glucuronidase, encoded by 1116093.3.2223_56.peg.
- 4-Dehydroxytempol 1-O-Glucuronide + H2O => 4-Dehydroxytempol + D-glucuronate + H+ in the cytosol. 4-Dehydroxytempol 1-O-Glucuronide beta-glucuronidase, encoded by 1116093.3.2223_56.peg.
- 4-OH-midazolam-glucuronide + H2O => 4-OH-midazolam + D-glucuronate in the cytosol. 4-OH-midazolam-glucuronide beta-glucuronidase, encoded by 1116093.3.2223_56.peg.
- 4-Hydroxydiclofenac Glucuronide + H2O => 4-Hydroxydiclofenac + D-glucuronate + H+ in the cytosol. 4-Hydroxydiclofenac Glucuronide beta-glucuronidase, encoded by 1116093.3.2223_56.peg.
- 4-Hydroxybenzyl Ketoprofen Glucuronide + H2O => 4-Hydroxybenzyl Ketoprofen + D-glucuronate + H+ in the cytosol. 4-Hydroxybenzyl Ketoprofen Glucuronide beta-glucuronidase, encoded by 1116093.3.2223_56.peg.
- 4-Hydroxy Levamisole Glucuronide + H2O => 4-Hydroxy Levamisole (M1) + D-glucuronate in the cytosol. 4-Hydroxy Levamisole Glucuronide beta-glucuronidase, encoded by 1116093.3.2223_56.peg.
- 4-Hydroxymethamphetamine Glucuronide + H2O => 4-Hydroxymethamphetamine + D-glucuronate + H+ in the cytosol. 4-Hydroxymethamphetamine Glucuronide beta-glucuronidase, encoded by 1116093.3.2223_56.peg.
- 4-Hydroxypropranolol Glucuronide + H2O => 4-Hydroxypropanolol + D-glucuronate in the cytosol. 4-Hydroxypropranolol Glucuronide beta-glucuronidase, encoded by 1116093.3.2223_56.peg.
- 4-Hydroxy Triazolam Glucuronide + H2O => 4-Hydroxytriazolam + D-glucuronate in the cytosol. 4-Hydroxy Triazolam Glucuronide beta-glucuronidase, encoded by 1116093.3.2223_56.peg.
- 4-Hydroxyvoriconazole Glucuronide + H2O => 4-Hydroxyvoriconazole + D-glucuronate + H+ in the cytosol. 4-Hydroxyvoriconazole Glucuronide beta-glucuronidase, encoded by 1116093.3.2223_56.peg.
- 5,6-Dihydro-5-fluorouracil + NADP+ <=> 5-Fluorouracil + H+ + NADPH in the cytosol. Dihydrouracil Dehydrogenase (NADP) (5,6-dihydro-fluorouracil), encoded by 1116093.3.2775_36.peg.
- 5-hydroxy-fluvastatin-glucuronide + H2O => 5-hydroxy-fluvastatin + D-glucuronate in the cytosol. 5-hydroxy-fluvastatin-glucuronide beta-glucuronidase, encoded by 1116093.3.2223_56.peg.
- 5-Hydroxy-Sulfapyridine-O-Glucuronide + H2O => 5-Hydroxy-Sulfapyridine + D-glucuronate + H+ in the cytosol. 5-Hydroxy-Sulfapyridine-O-Glucuronide beta-glucuronidase, encoded by 1116093.3.2223_56.peg.
- 6-beta-OH-gliclazide-glucuronide + H2O => 6-beta-OH-gliclazide + D-glucuronate in the cytosol. 6-beta-OH-gliclazide-glucuronide beta-glucuronidase, encoded by 1116093.3.2223_56.peg.
- 6-hydroxy-fluvastatin-glucuronide + H2O => 6-hydroxy-fluvastatin + D-glucuronate in the cytosol. 6-hydroxy-fluvastatin-glucuronide beta-glucuronidase, encoded by 1116093.3.2223_56.peg.
- 7-beta-OH-gliclazide-glucuronide + H2O => 7-beta-OH-gliclazide + D-glucuronate in the cytosol. 7-beta-OH-gliclazide beta-glucuronidase, encoded by 1116093.3.2223_56.peg.
- 7-hydroxy-Efavirenz Glucuronide + H2O => 7-hydroxy-Efavirenz + D-glucuronate + H+ in the cytosol. 7-hydroxy-Efavirenz Glucuronide beta-glucuronidase, encoded by 1116093.3.2223_56.peg.
- 8,14-Dihydroxyefavirenz Glucuronide + H2O => 8,14-Dihydroxyefavirenz + D-glucuronate + H+ in the cytosol. 8 14-Dihydroxyefavirenz Glucuronide beta-glucuronidase, encoded by 1116093.3.2223_56.peg.
- 8-hydroxy-Efavirenz Glucuronide + H2O => 8-hydroxy-Efavirenz + D-glucuronate + H+ in the cytosol. 8-hydroxy-Efavirenz Glucuronide beta-glucuronidase, encoded by 1116093.3.2223_56.peg.
- 5-Aminosalicylic Acid (Mesalamine) + Acetyl-CoA => N-Acetyl-5-Aminosalicylic Acid + CoA in the cytosol. 5-aminosalicylic acid acetylation, encoded by 1116093.3.2026_48.peg.
- Acetaminophen glucuronide + H2O => acetaminophen/ paracetamol + D-glucuronate in the cytosol. Acetaminophen glucuronide beta-glucuronidase, encoded by 1116093.3.2223_56.peg.
- Acetaminophen Glucuronide + H2O => acetaminophen/ paracetamol + D-glucuronate in the cytosol. Acetaminophen Glucuronide beta-glucuronidase, encoded by 1116093.3.2223_56.peg.
- Acetyl 4-Aminobenzoylglycine Glucuronide + H2O => Acetyl 4-Aminobenzoylglycine + D-glucuronate in the cytosol. Acetyl 4-Aminobenzoylglycine Glucuronide beta-glucuronidase, encoded by 1116093.3.2223_56.peg.
- O2 [periplasm] + R788 (Fostamatinib) [periplasm] => CO2 [periplasm] + H+ [cytosol] + phosphate [cytosol] + R406 [periplasm]. Glycerone Phosphate Phosphohydrolase (Fostamatinib), periplasmatic, no gene assigned.
- 4-Hydroxyalprazolam Glucuronide + H2O => 4-Hydroxyalprazolam + D-glucuronate in the cytosol. 4-Hydroxyalprazolam Glucuronide beta-glucuronidase, encoded by 1116093.3.2223_56.peg.
- Alpha-Hydroxyalprazolam Glucuronide + H2O => Alpha-Hydroxyalprazolam + D-glucuronate in the cytosol. Alpha-Hydroxyalprazolam Glucuronide beta-glucuronidase, encoded by 1116093.3.2223_56.peg.
- Desmethylalfentanil Glucuronide (AM14 Glucuronide) + H2O => Desmethylalfentanil (AM14) + D-glucuronate + H+ in the cytosol. Desmethylalfentanil Glucuronide (AM14 Glucuronide) beta-glucuronidase, encoded by 1116093.3.2223_56.peg.
- AM1c-glucuronide (cyclosporine) + H2O => AM1c (cyclosporine) + D-glucuronate in the cytosol. AM1c-glucuronide (cyclosporine) beta-glucuronidase, encoded by 1116093.3.2223_56.peg.
- N-(4-Hydroxyphenyl)Propanamide Glucuronide (AM5 Glucuronide) + H2O => N-(4-Hydroxyphenyl)Propanamide (AM5) + D-glucuronate + H+ in the cytosol. N-(4-Hydroxyphenyl)Propanamide Glucuronide (AM5 Glucuronide) beta-glucuronidase, encoded by 1116093.3.2223_56.peg.
- Desmethylnoralfentanil Glucuronide (AM6 Glucuronide) + H2O => Desmethylnoralfentanil (AM6) + D-glucuronate + H+ in the cytosol. Desmethylnoralfentanil Glucuronide (AM6 Glucuronide) beta-glucuronidase, encoded by 1116093.3.2223_56.peg.
- Carboxylamiodarone Glucuronide (M19) + H2O => Carboxylamiodarone (M12) + D-glucuronate + H+ in the cytosol. Carboxylamiodarone Glucuronide (M19) beta-glucuronidase, encoded by 1116093.3.2223_56.peg.
- Amiodarone Glucuronide (M16) + H2O => Amiodarone + D-glucuronate + H+ in the cytosol. Amiodarone Glucuronide (M16) beta-glucuronidase, encoded by 1116093.3.2223_56.peg.
- Amantadine M6 Glucuronide + H2O => Oxidation Product Of M3 M6 + D-glucuronate in the cytosol. Amantadine M6 Glucuronide beta-glucuronidase, encoded by 1116093.3.2223_56.peg.
- 4-Aminobenzoylglycine Glucuronide + H2O => 4-Aminobenzoylglycine + D-glucuronate in the cytosol. 4-Aminobenzoylglycine Glucuronide beta-glucuronidase, encoded by 1116093.3.2223_56.peg.
- atorvastatin-acyl-glucuronide / G2 => atorvastatin-lactone + D-glucuronate in the cytosol. atorvastatin-acyl-glucuronide / G2 beta-glucuronidase, encoded by 1116093.3.2223_56.peg.
- atorvastatin-ether-glucuronide -G1 + 2 H2O => atorvastatin-acid + 2 D-glucuronate in the cytosol. atorvastatin-ether-glucuronide -G1 beta-glucuronidase, encoded by 1116093.3.2223_56.peg.
- atorvastatin-lactone-ether-glucuronide / G3 + H2O => atorvastatin-lactone + D-glucuronate in the cytosol. atorvastatin-lactone-ether-glucuronide / G3 beta-glucuronidase, encoded by 1116093.3.2223_56.peg.
- Bis-(P-Hydroxy-Phenyl)-Pyridyl-2-Methane Glucuronide + H2O => (Bis-(P-Hydroxyphenyl)-Pyridyl-2-Methane + D-glucuronate + H+ in the cytosol. Bis-(P-Hydroxy-Phenyl)-Pyridyl-2-Methane Glucuronide beta-glucuronidase, encoded by 1116093.3.2223_56.peg.
- BILR M10 + H2O => BILR 355 + D-glucuronate + H+ in the cytosol. BILR M10 beta-glucuronidase, encoded by 1116093.3.2223_56.peg.
- BILR M12 + H2O => BILR M7 + D-glucuronate + H+ in the cytosol. BILR M12 beta-glucuronidase, encoded by 1116093.3.2223_56.peg.
- BILR M15 + H2O => BILR M14 + D-glucuronate + H+ in the cytosol. BILR M15 beta-glucuronidase, encoded by 1116093.3.2223_56.peg.
- BILR M16 + H2O => BILR 355 + D-glucuronate + H+ in the cytosol. BILR M16 beta-glucuronidase, encoded by 1116093.3.2223_56.peg.
- Bosentan Glucuronide + H2O => Bosentan + D-glucuronate + H+ in the cytosol. Bosentan Glucuronide beta-glucuronidase, encoded by 1116093.3.2223_56.peg.
- Benzoic Acid Glucuronide + H2O => benzoate + D-glucuronate + H+ in the cytosol. Benzoic Acid Glucuronide beta-glucuronidase, encoded by 1116093.3.2223_56.peg.
- Chloramphenicol [periplasm] + H+ [cytosol] + NADPH [cytosol] <=> H2O [cytosol] + NADP+ [cytosol] + Nitrosochloramphenicol [periplasm]. Chloramphenicol Microbiota nitroreduction, periplasmatic, no gene assigned.
- S-carboxy ibuprofen glucuronide + H2O => S-carboxy ibuprofen + D-glucuronate + H+ in the cytosol. S-carboxy ibuprofen beta-glucuronidase, encoded by 1116093.3.2223_56.peg.
- Carbamazepine Glucuronide + H2O => Carbamazepine + D-glucuronate in the cytosol. Carbamazepine Glucuronide beta-glucuronidase, encoded by 1116093.3.2223_56.peg.
- 4 H+ [cytosol] + 0.5 O2 [cytosol] + Ubiquinol-8 [cytosol] => H2O [cytosol] + 4 H+ [periplasm] + Ubiquinone-8 [cytosol]. Cytochrome Cbb3 oxidase (Ubiquinol), periplasmatic, no gene assigned.
- CD6168 Glucuronide + H2O => CD6168 + D-glucuronate + 2 H+ in the cytosol. CD6168 Glucuronide beta-glucuronidase, encoded by 1116093.3.2223_56.peg.
- Chloramphenicol 3-Glucuronide + H2O => Chloramphenicol + D-glucuronate in the cytosol. Chloramphenicol 3-Glucuronide beta-glucuronidase, encoded by 1116093.3.2223_56.peg.
- Carboxycelecoxib Glucuronide + H2O => Carboxycelecoxib + D-glucuronate + H+ in the cytosol. Carboxycelecoxib Glucuronide beta-glucuronidase, encoded by 1116093.3.2223_56.peg.
- Celecoxib Glucuronide + H2O => Celecoxib + D-glucuronate in the cytosol. Celecoxib Glucuronide beta-glucuronidase, encoded by 1116093.3.2223_56.peg.
- Clopidogrel Acyl-Beta-D-Glucuronide + H2O => Clopidogrel Carboxylic Acid + D-glucuronate in the cytosol. Clopidogrel Acyl-Beta-D-Glucuronide beta-glucuronidase, encoded by 1116093.3.2223_56.peg.
- cerivastatin-M1-glucuronide + H2O => cerivastatin-M1 + D-glucuronate in the cytosol. cerivastatin-M1-glucuronide beta-glucuronidase, encoded by 1116093.3.2223_56.peg.
- cerivastatin-M23-glucuronide + H2O => cerivastatin-M23 + D-glucuronate in the cytosol. cerivastatin-M23-glucuronide beta-glucuronidase, encoded by 1116093.3.2223_56.peg.
- Clonazepam [periplasm] + 3 H+ [cytosol] + 3 NADPH [cytosol] <=> 7-Aminoclonazepam [periplasm] + 2 H2O [cytosol] + 3 NADP+ [cytosol]. Clonazepam Microbiota nitroreduction, periplasmatic, no gene assigned.
- Deaminated Amiodarone Glucuronide (M14) + H2O => Deaminated Amiodarone (M5) + D-glucuronate in the cytosol. Deaminated Amiodarone Glucuronide (M14) beta-glucuronidase, encoded by 1116093.3.2223_56.peg.
- Diclofenac Acyl Glucuronide + H2O => Diclofenac + D-glucuronate + H+ in the cytosol. Diclofenac Acyl Glucuronide beta-glucuronidase, encoded by 1116093.3.2223_56.peg.
- Di-N-Desethylamiodarone Glucuronide Conjugate (DDEA_Glc) + H2O => Di-N-Desethylamiodarone (DDEA) + D-glucuronate in the cytosol. Di-N-Desethylamiodarone Glucuronide Conjugate (DDEA_Glc) beta-glucuronidase, encoded by 1116093.3.2223_56.peg.
- Desmethylastemozole Glucuronide + H2O => Desmethylastemizole + D-glucuronate in the cytosol. Desmethylastemozole Glucuronide beta-glucuronidase, encoded by 1116093.3.2223_56.peg.
- Digoxin 16-Glucuronide + H2O => Digoxin + D-glucuronate + H+ in the cytosol. Digoxin 16-Glucuronide beta-glucuronidase, encoded by 1116093.3.2223_56.peg.
- Deleobuvir Glucuronide + H2O => Deleobuvir + D-glucuronate + 2 H+ in the cytosol. Deleobuvir Glucuronide beta-glucuronidase, encoded by 1116093.3.2223_56.peg.
- Donepezil Metabolite M11 + H2O => 6-O-Desmethyldonepezil + D-glucuronate in the cytosol. Donepezil Metabolite M11 beta-glucuronidase, encoded by 1116093.3.2223_56.peg.
- Donepezil Metabolite M12 + H2O => 5-O-Desmethyl Donepezil + D-glucuronate in the cytosol. Donepezil Metabolite M12 beta-glucuronidase, encoded by 1116093.3.2223_56.peg.
- Donepezil Metabolite M13 + H2O => Donepezil Metabolite M9 + D-glucuronate in the cytosol. Donepezil Metabolite M13 beta-glucuronidase, encoded by 1116093.3.2223_56.peg.
- Donepezil Metabolite M14 + H2O => Donepezil Metabolite M9 + D-glucuronate in the cytosol. Donepezil Metabolite M14 beta-glucuronidase, encoded by 1116093.3.2223_56.peg.
- Etravarine Dihydroxylated Glucuronide + H2O => Etravarine Dihydroxylated (M4, M5, M6) + D-glucuronate + H+ in the cytosol. Etravarine Dihydroxylated Glucuronide beta-glucuronidase, encoded by 1116093.3.2223_56.peg.
- Dihydroxyvoriconazole Glucuronide + H2O => Dihydroxyvoriconazole + D-glucuronate + H+ in the cytosol. Dihydroxyvoriconazole Glucuronide beta-glucuronidase, encoded by 1116093.3.2223_56.peg.
- Dextrorphan O-Glucuronide + H2O => Dextrorphan + D-glucuronate + H+ in the cytosol. Dextrorphan O-Glucuronide beta-glucuronidase, encoded by 1116093.3.2223_56.peg.
- Efavirenz Glucuronide + H2O => Efavirenz + D-glucuronate + H+ in the cytosol. Efavirenz Glucuronide beta-glucuronidase, encoded by 1116093.3.2223_56.peg.
- Eltrombopag Glucuronide (M2) + H2O => Eltrombopag + D-glucuronate + H+ in the cytosol. Eltrombopag Glucuronide (M2) beta-glucuronidase, encoded by 1116093.3.2223_56.peg.
- Eltrombopag M4 (Glucuronide Conjugate) + H2O => D-glucuronate + H+ + Sb_Y (Intermediate Of M4) in the cytosol. Eltrombopag M4 (Glucuronide Conjugate) beta-glucuronidase, encoded by 1116093.3.2223_56.peg.
- 17beta-estradiol 3-glucosiduronic acid + H2O => Estradiol c + D-glucuronate + H+ in the cytosol. Estradiol-17-glucuronide beta-glucuronidase, encoded by 1116093.3.2223_56.peg.
- 16-Glucuronide-estriol + H2O => Estriol c + D-glucuronate + H+ in the cytosol. Estriol-16-glucuronide beta-glucuronidase, encoded by 1116093.3.2223_56.peg.
- estrone 3-glucosiduronic acid + H2O => Estrone cytosol + D-glucuronate + H+ in the cytosol. Estrone-3-glucuronide beta-glucuronidase, encoded by 1116093.3.2223_56.peg.
- Ezetimibe Glucuronide + H2O => Ezetimibe + D-glucuronate in the cytosol. Ezetimibe Glucuronide beta-glucuronidase, encoded by 1116093.3.2223_56.peg.
- 5-Fluorocytosine + H2O + H+ => 5-Fluorouracil + Ammonium in the cytosol. Cytosine Deaminase (5-Fluorocytosine), encoded by 1116093.3.749.peg.
- 5-Fluorocytosine + H2O + H+ => 5-Fluorouracil + Ammonium in the periplasm. Cytosine Deaminase (5-Fluorocytosine), periplasmatic, no gene assigned.
- fluvstatin-glucuronide + H2O => fluvastatin + D-glucuronate in the cytosol. fluvstatin-glucuronide beta-glucuronidase, encoded by 1116093.3.2223_56.peg.
- des-isopropyl-dihydro-fluvastatin-tetranor-glucuronide + H2O => des-isopropyl-dihydro-fluvastatin-tetranor + D-glucuronate in the cytosol. des-isopropyl-dihydro-fluvastatin-tetranor-glucuronide beta-glucuronidase, encoded by 1116093.3.2223_56.peg.
- Galantamine Glucuronide + H2O => D-glucuronate + Galantamine in the cytosol. Galantamine Glucuronide beta-glucuronidase, encoded by 1116093.3.2223_56.peg.
- Gemfibrozil 1-O-Beta-Glucuronide + H2O => D-glucuronate + Gemfibrozil + H+ in the cytosol. Gemfibrozil 1-O-Beta-Glucuronide beta-glucuronidase, encoded by 1116093.3.2223_56.peg.
- M3 Glucuronide + H2O => D-glucuronate + Gemfibrozil M3 (Benzoic Acid Metabolite) + H+ in the cytosol. M3 Glucuronide beta-glucuronidase, encoded by 1116093.3.2223_56.peg.
- M2 Glucuronide + H2O => D-glucuronate + Gemfibrozil M2 (Benzyl Alcohol Metabolite) + H+ in the cytosol. M2 Glucuronide beta-glucuronidase, encoded by 1116093.3.2223_56.peg.
- M1 Glucuronide + H2O => D-glucuronate + Gemfibrozil M1 (4-Ring Hydroxylated Metabolite) + H+ in the cytosol. M1 Glucuronide beta-glucuronidase, encoded by 1116093.3.2223_56.peg.
- glucuronide-thiomethyl-acetaminophen conjugate + H2O => D-glucuronate + thiomethyl-conjugate-acetaminophen in the cytosol. glucuronide-thiomethyl-acetaminophen conjugate beta-glucuronidase, encoded by 1116093.3.2223_56.peg.
- ATP [cytosol] + H2O [cytosol] + potassium [periplasm] => ADP [cytosol] + H+ [periplasm] + potassium [cytosol] + phosphate [cytosol]. H+/K+ Gastric/Non-Gastric P-ATPase And ABC ATPase, periplasmatic (EC 3.6.3.10, 3.6.3.12), no gene assigned.
- H2O + Hesperetin 3,7-Diglucuronide => D-glucuronate + Hesperetin 7-O-Glucuronide (Aglycone Of Hesperidin) in the cytosol. Hesperetin 3 7-Diglucuronide beta-glucuronidase, encoded by 1116093.3.2223_56.peg.
- H2O + Hesperetin 7-O-Glucuronide (Aglycone Of Hesperidin) => D-glucuronate + Hesperetin in the cytosol. Hesperetin 7-O-Glucuronide (Aglycone Of Hesperidin) beta-glucuronidase, encoded by 1116093.3.2223_56.peg.
- H2O + Hesperetin 3,7-Diglucuronide => D-glucuronate + Hesperetin 3-O-Glucuronide (Aglycone Of Hesperidin) in the cytosol. Hesperetin 3 7-Diglucuronide beta-glucuronidase, encoded by 1116093.3.2223_56.peg.
- H2O + Hesperetin 3-O-Glucuronide (Aglycone Of Hesperidin) => D-glucuronate + Hesperetin in the cytosol. Hesperetin 3-O-Glucuronide (Aglycone Of Hesperidin) beta-glucuronidase, encoded by 1116093.3.2223_56.peg.
- H2O + Hesperetin 3-O-Glucuronide 7-Sulfate => D-glucuronate + H+ + Hesperetin 7-O-Sulfate in the cytosol. Hesperetin 3-O-Glucuronide 7-Sulfate beta-glucuronidase, encoded by 1116093.3.2223_56.peg.
- H2O + Hesperetin 7-O-Glucuronide 3-Sulfate => D-glucuronate + H+ + Hesperetin 3-O-Sulfate in the cytosol. Hesperetin 7-O-Glucuronide 3-Sulfate beta-glucuronidase, encoded by 1116093.3.2223_56.peg.
- H2O + ibuprofen acyl glucuronide => D-glucuronate + H+ + ibuprofen-S in the cytosol. ibuprofen acyl glucuronide beta-glucuronidase, encoded by 1116093.3.2223_56.peg.
- H2O + Indomethacin Glucuronide => D-glucuronate + H+ + Indomethacin in the cytosol. Indomethacin Glucuronide beta-glucuronidase, encoded by 1116093.3.2223_56.peg.
- H2O + Indanyl Glucuronide M1 => D-glucuronate + H+ + Indinavir in the cytosol. Indanyl Glucuronide M1 beta-glucuronidase, encoded by 1116093.3.2223_56.peg.
- Acetyl-CoA + Isoniazid <=> N-Acetylisoniazid + CoA in the cytosol. 5-aminosalicylic acid acetylation, encoded by 1116093.3.2026_48.peg.
- H2O + Isosorbide 5-Mononitrate 2-Beta-D-Glucuronide => D-glucuronate + Isosorbide 5-Mononitrate in the cytosol. Isosorbide 5-Mononitrate 2-Beta-D-Glucuronide beta-glucuronidase, encoded by 1116093.3.2223_56.peg.
- H2O + Ketoprofen Glucuronide => D-glucuronate + H+ + Ketoprofen (2-(3-Benzoylphenyl)Propionic Acid) in the cytosol. Ketoprofen Glucuronide beta-glucuronidase, encoded by 1116093.3.2223_56.peg.
- H2O + Losartan-N1-glucuronide => D-glucuronate + H+ + Losartan in the cytosol. Losartan-N1-glucuronide beta-glucuronidase, encoded by 1116093.3.2223_56.peg.
- H2O + Losartan-M4 (glucuronide derivative) => D-glucuronate + H+ + Losartan-E3174/ losartan-M6 in the cytosol. Losartan-M4 (glucuronide derivative) beta-glucuronidase, encoded by 1116093.3.2223_56.peg.
- H2O + Losartan-N2-glucuronide / Losartan-M7 => D-glucuronate + H+ + Losartan in the cytosol. Losartan-N2-glucuronide / Losartan-M7 beta-glucuronidase, encoded by 1116093.3.2223_56.peg.
- H2O + Midazolam-Glucuronide => D-glucuronate + H+ + Midazolam in the cytosol. Midazolam-glucuronide beta-glucuronidase, encoded by 1116093.3.2223_56.peg.
- H2O + Midazolam Glucuronide => D-glucuronate + Midazolam in the cytosol. Midazolam Glucuronide beta-glucuronidase, encoded by 1116093.3.2223_56.peg.
- H2O + Misonidazole Glucuronide => D-glucuronate + Misonidazole in the cytosol. Misonidazole Glucuronide beta-glucuronidase, encoded by 1116093.3.2223_56.peg.
- H2O + Morphine 3-Glucuronide => D-glucuronate + H+ + Morphine in the cytosol. Morphine 3-Glucuronide beta-glucuronidase, encoded by 1116093.3.2223_56.peg.
- H2O + Morphine 6-Glucuronide => D-glucuronate + H+ + Morphine in the cytosol. Morphine 6-Glucuronide beta-glucuronidase, encoded by 1116093.3.2223_56.peg.
- H2O + Metronidazole Beta-D-Glucuronide => D-glucuronate + Metronidazole in the cytosol. Metronidazole Beta-D-Glucuronide beta-glucuronidase, encoded by 1116093.3.2223_56.peg.
- H2O + Nisoldipine (M5) Glucuronide => D-glucuronate + H+ + Nisoldipine (M5) in the cytosol. Nisoldipine (M5) Glucuronide beta-glucuronidase, encoded by 1116093.3.2223_56.peg.
- H2O + H+ + Norverapamil Glucuronide => D-glucuronate + Norverapamil in the cytosol. Norverapamil Glucuronide beta-glucuronidase, encoded by 1116093.3.2223_56.peg.
- Norverapamil [cytosol] => Norverapamil [periplasm]. beta-glucuronidase reaction product export Norverapamil, periplasmatic, no gene assigned.
- 3 H+ [periplasm] + 3 NADPH [cytosol] + Nitrazepam, Benzalin, Neozepam [periplasm] <=> 7-Amino Nitrozepam [periplasm] + 2 H2O [periplasm] + 3 NADP+ [cytosol]. Nitrazepam Microbiota nitroreduction, periplasmatic, no gene assigned.
- N-Hydroxylated Phenacetin Glucuronide + H2O => N-Hydroxylated Phenacetin + D-glucuronate in the cytosol. N-Hydroxylated Phenacetin Glucuronide beta-glucuronidase, encoded by 1116093.3.2223_56.peg.
- H2O + O-Desmethylepigalantamine Glucuronide => D-glucuronate + O-Desmethylepigalantamine in the cytosol. O-Desmethylepigalantamine Glucuronide beta-glucuronidase, encoded by 1116093.3.2223_56.peg.
- H2O + O-Desmethylgalantamine Glucuronide => D-glucuronate + O-Desmethylgalantamine in the cytosol. O-Desmethylgalantamine Glucuronide beta-glucuronidase, encoded by 1116093.3.2223_56.peg.
- H2O + Etravarine Monohydroxylated Glucuronide (M7) => D-glucuronate + H+ + Etravarine Monohydroxylated (M1, M2, M3) in the cytosol. Etravarine Monohydroxylated Glucuronide (M7) beta-glucuronidase, encoded by 1116093.3.2223_56.peg.
- H2O + Phenobarbital O-Glucuronide => D-glucuronate + P-Hydroxyphenobarbital in the cytosol. Phenobarbital O-Glucuronide beta-glucuronidase, encoded by 1116093.3.2223_56.peg.
- H2O + 3-(3-Hydroxyphenyl)Propionate Glucuronide => D-glucuronate + p-hydroxyphenylpropionic acid in the cytosol. 3-(3-Hydroxyphenyl)Propionate Glucuronide beta-glucuronidase, encoded by 1116093.3.2223_56.peg.
- H2O + Phenacetin Glucuronide => N-Hydroxylated Phenacetin + D-glucuronate in the cytosol. Phenacetin Glucuronide beta-glucuronidase, encoded by 1116093.3.2223_56.peg.
- H2O + Probenecid Acyl Beta-D-Glucuronide => D-glucuronate + H+ + Probenecid in the cytosol. Probenecid Acyl Beta-D-Glucuronide beta-glucuronidase, encoded by 1116093.3.2223_56.peg.
- H2O + Prontosil Glucuronide => D-glucuronate + Prontosil in the cytosol. Prontosil Glucuronide beta-glucuronidase, encoded by 1116093.3.2223_56.peg.
- H2O + Propranolol Glucuronide => D-glucuronate + Propranolol in the cytosol. Propranolol Glucuronide beta-glucuronidase, encoded by 1116093.3.2223_56.peg.
- H2O + Paroxetine Mii Glucuronide => D-glucuronate + H+ + Paroxetine Mii in the cytosol. Paroxetine Mii Glucuronide beta-glucuronidase, encoded by 1116093.3.2223_56.peg.
- H2O + Paroxetine Mi Glucuronide => D-glucuronate + H+ + Paroxetine Mi in the cytosol. Paroxetine Mi Glucuronide beta-glucuronidase, encoded by 1116093.3.2223_56.peg.
- 2 H2O + pitavastatin-glucuronide => 2 D-glucuronate + 2 H+ + pitavastatin in the cytosol. pitavastatin-glucuronide beta-glucuronidase, encoded by 1116093.3.2223_56.peg.
- H2O + pravastatin glucuronide => D-glucuronate + pravastatin in the cytosol. pravastatin glucuronide beta-glucuronidase, encoded by 1116093.3.2223_56.peg.
- H2O + Lactam N-Glucuronide Of R406 => D-glucuronate + H+ + R406 in the cytosol. Lactam N-Glucuronide Of R406 beta-glucuronidase, encoded by 1116093.3.2223_56.peg.
- H2O + Glucuronide R529 => D-glucuronate + H+ + R529 in the cytosol. Glucuronide R529 beta-glucuronidase, encoded by 1116093.3.2223_56.peg.
- H2O + regorafenib-N-ß-glucuronide => D-glucuronate + H+ + Regorafenib in the cytosol. Regorafenib-glucuronide beta-glucuronidase, encoded by 1116093.3.2223_56.peg.
- H2O + Repaglinide Acyl-Beta-D-Glucuronide => D-glucuronate + H+ + Repaglinide in the cytosol. Repaglinide Acyl-Beta-D-Glucuronide beta-glucuronidase, encoded by 1116093.3.2223_56.peg.
- H2O + SKF 104557 Carbamyl Glucuronide => CO2 + D-glucuronate + H+ + SKF 104557 (N-Despropyl Ropinirole) in the cytosol. SKF 104557 Carbamyl Glucuronide beta-glucuronidase, encoded by 1116093.3.2223_56.peg.
- H2O + SKF 96990 Glucuronide => D-glucuronate + SKF 96990 in the cytosol. SKF 96990 Glucuronide beta-glucuronidase, encoded by 1116093.3.2223_56.peg.
- H2O + SKF 89124 Glucuronide => D-glucuronate + Hydroxy Ropinirole in the cytosol. SKF 89124 Glucuronide beta-glucuronidase, encoded by 1116093.3.2223_56.peg.
- 2 H2O + rosuvastatin-glucuronide => 2 D-glucuronate + 2 H+ + rosuvastatin in the cytosol. rosuvastatin-glucuronide beta-glucuronidase, encoded by 1116093.3.2223_56.peg.
- R-6-Hydroxywarfarin Glucuronate + H2O => R-6-Hydroxywarfarin + D-glucuronate + 2 H+ in the cytosol. R-6-Hydroxywarfarin Glucuronate beta-glucuronidase, encoded by 1116093.3.2223_56.peg.
- R-7-Hydroxy Warfarin Glucuronate + H2O => R-7-Hydroxywarfarin + D-glucuronate + 2 H+ in the cytosol. R-7-Hydroxy Warfarin Glucuronate beta-glucuronidase, encoded by 1116093.3.2223_56.peg.
- R-8-Hydroxywarfarin Glucuronate + H2O => R-8-Hydroxywarfarin + D-glucuronate + 2 H+ in the cytosol. R-8-Hydroxywarfarin Glucuronate beta-glucuronidase, encoded by 1116093.3.2223_56.peg.
- H2O + SCH 488128 => Ezetimibe + D-glucuronate in the cytosol. SCH 488128 beta-glucuronidase, encoded by 1116093.3.2223_56.peg.
- H2O + SCH 57871 Glucuronide => D-glucuronate + SCH 57871 in the cytosol. SCH 57871 Glucuronide beta-glucuronidase, encoded by 1116093.3.2223_56.peg.
- 2-Demethylmenaquinol 8 [cytosol] + selenate [periplasm] => 2-Demethylmenaquinone 8 [cytosol] + H2O [periplasm] + selenite [periplasm]. Selenate reductase (2-demethylmenaquinone), periplasmatic, no gene assigned.
- Menaquinol 8 [cytosol] + selenate [periplasm] => H2O [periplasm] + Menaquinone 8 [cytosol] + selenite [periplasm]. Selenate reductase (Menaquinol), periplasmatic, no gene assigned.
- H2O + Nw 1689 Acyl Glucuronide => D-glucuronate + H+ + Nw 1689 (N-Dealkylated Safinamide) in the cytosol. Nw 1689 Acyl Glucuronide beta-glucuronidase, encoded by 1116093.3.2223_56.peg.
- H2O + Sulfathiazole Glucuronide => D-glucuronate + Sulfathiazole in the cytosol. Sulfathiazole Glucuronide beta-glucuronidase, encoded by 1116093.3.2223_56.peg.
- H2O + simvastatin-acyl-glucuronide => D-glucuronate + H+ + simvastatin dihydroxy acid form in the cytosol. simvastatin-acyl-glucuronide beta-glucuronidase, encoded by 1116093.3.2223_56.peg.
- H2O + 2-Sulfamoylacetylphenol Glucuronide => D-glucuronate + H+ + 2-Sulfamoylacetylphenol in the cytosol. 2-Sulfamoylacetylphenol Glucuronide beta-glucuronidase, encoded by 1116093.3.2223_56.peg.
- H2O + SN38 glucuronide => D-glucuronate + H+ + SN-38 in the cytosol. SN38 glucuronide beta-glucuronidase, encoded by 1116093.3.2223_56.peg.
- H2O + Sulfinpyrazone Glucuronide => D-glucuronate + Sulfinpyrazone in the cytosol. Sulfinpyrazone Glucuronide beta-glucuronidase, encoded by 1116093.3.2223_56.peg.
- H2O + Sulfinpyrazone Sulfone Glucuronide => D-glucuronate + Sulfinpyrazone Sulfone in the cytosol. Sulfinpyrazone Sulfone Glucuronide beta-glucuronidase, encoded by 1116093.3.2223_56.peg.
- H2O + Sitagliptin M3 (Ether Glucuronide Conjugate Of A Hydroxylated Derivative) => D-glucuronate + Sitagliptin in the cytosol. Sitagliptin M3 (Ether Glucuronide Conjugate Of A Hydroxylated Derivative) beta-glucuronidase, encoded by 1116093.3.2223_56.peg.
- H2O + H+ + Sitagliptin M4 (N-Carbomyl Glucuronide Conjugate) => CO2 + D-glucuronate + Sitagliptin in the cytosol. Sitagliptin M4 (N-Carbomyl Glucuronide Conjugate) beta-glucuronidase, encoded by 1116093.3.2223_56.peg.
- S-4-Hydroxywarfarin Glucuronate + H2O => S-4-Hydroxywarfarin + D-glucuronate + 2 H+ in the cytosol. S-4-Hydroxywarfarin Glucuronate beta-glucuronidase, encoded by 1116093.3.2223_56.peg.
- S-6-Hydroxywarfarin Glucuronate + H2O => S-6-Hydroxywarfarin + D-glucuronate + 2 H+ in the cytosol. S-6-Hydroxywarfarin Glucuronate beta-glucuronidase, encoded by 1116093.3.2223_56.peg.
- H2O + N-(2-Methyl-3-Chlorophenyl)-Anthranilic Acid => D-glucuronate + H+ + Tolfenamic Acid in the cytosol. N-(2-Methyl-3-Chlorophenyl)-Anthranilic Acid beta-glucuronidase, encoded by 1116093.3.2223_56.peg.
- H2O + Troglitazone Glucuronide => D-glucuronate + Troglitazone in the cytosol. Troglitazone Glucuronide beta-glucuronidase, encoded by 1116093.3.2223_56.peg.
- 2 H+ [periplasm] + NADH [cytosol] + NADP+ [cytosol] => 2 H+ [cytosol] + NAD+ [cytosol] + NADPH [cytosol]. NAD(P) transhydrogenase, periplasmatic (EC 1.6.1.1), no gene assigned.
- H2O + N-(2-Hydroxymethyl-3-Chlorophenyl)-Anthranilic Acid => D-glucuronate + H+ + Tolfenamic Acid 2 in the cytosol. N-(2-Hydroxymethyl-3-Chlorophenyl)-Anthranilic Acid beta-glucuronidase, encoded by 1116093.3.2223_56.peg.
- H2O + N-(2-Hydroxymethyl-3-Chloro-4-Hydroxyphenyl)-Anthranilic Acid => D-glucuronate + H+ + Tolfenamic Acid 2A in the cytosol. N-(2-Hydroxymethyl-3-Chloro-4-Hydroxyphenyl)-Anthranilic Acid beta-glucuronidase, encoded by 1116093.3.2223_56.peg.
- H2O + N-(2-Formyl-3-Chlorophenyl) Anthranilic Acid => D-glucuronate + H+ + Tolfenamic Acid 3 in the cytosol. N-(2-Formyl-3-Chlorophenyl) Anthranilic Acid beta-glucuronidase, encoded by 1116093.3.2223_56.peg.
- H2O + Tolfenamic Acid M4A => D-glucuronate + H+ + Tolfenamic Acid 1A in the cytosol. Tolfenamic Acid M4A beta-glucuronidase, encoded by 1116093.3.2223_56.peg.
- H2O + N-(2-Methyl-3- Chloro-4-Hydroxyphenyl)-Anthranilic Acid => D-glucuronate + H+ + Tolfenamic Acid 1A in the cytosol. N-(2-Methyl-3- Chloro-4-Hydroxyphenyl)-Anthranilic Acid beta-glucuronidase, encoded by 1116093.3.2223_56.peg.
- H2O + Tolfenamic Acid M5A => D-glucuronate + Tolfenamic Acid 1B in the cytosol. Tolfenamic Acid M5A beta-glucuronidase, encoded by 1116093.3.2223_56.peg.
- H2O + Tolfenamic Acid M5B => D-glucuronate + N-(2-Methyl-3-Chloro-5-Hydroxyphenyl)-Anthranilic Acid in the cytosol. Tolfenamic Acid M5B beta-glucuronidase, encoded by 1116093.3.2223_56.peg.
- H2O + N-(2-Methyl-3-Chloro-5-Hydroxyphenyl)-Anthranilic Acid => D-glucuronate + H+ + Tolfenamic Acid 1B in the cytosol. N-(2-Methyl-3-Chloro-5-Hydroxyphenyl)-Anthranilic Acid beta-glucuronidase, encoded by 1116093.3.2223_56.peg.
- H2O + N-(2-Carboxy-3-Chlorophenyl)-Anthranilic Acid => D-glucuronate + H+ + Tolfenamic Acid 4 in the cytosol. N-(2-Carboxy-3-Chlorophenyl)-Anthranilic Acid beta-glucuronidase, encoded by 1116093.3.2223_56.peg.
- H2O + N-(2-Methyl-3-Chloro-4-Metoxyphenyl)-Anthranilic Acid => D-glucuronate + H+ + Tolfenamic Acid 1X in the cytosol. N-(2-Methyl-3-Chloro-4-Metoxyphenyl)-Anthranilic Acid beta-glucuronidase, encoded by 1116093.3.2223_56.peg.
- H2O + Telmisartan Glucuronide => D-glucuronate + H+ + Telmisartan in the cytosol. Telmisartan Glucuronide beta-glucuronidase, encoded by 1116093.3.2223_56.peg.
- H2O + Tolcapone N-Acetyl Amino Glucuronide => D-glucuronate + Tolcapone N-Acetyl Amino Metabolite in the cytosol. Tolcapone N-Acetyl Amino Glucuronide beta-glucuronidase, encoded by 1116093.3.2223_56.peg.
- H2O + Tolcapone Amine Glucuronide => D-glucuronate + Tolcapone Amine Derivative in the cytosol. Tolcapone Amine Glucuronide beta-glucuronidase, encoded by 1116093.3.2223_56.peg.
- H2O + Tolcapone 3-Beta-D-Glucuronide => D-glucuronate + Tolcapone in the cytosol. Tolcapone 3-Beta-D-Glucuronide beta-glucuronidase, encoded by 1116093.3.2223_56.peg.
- H2O + Tempol 1-O-Glucuronide And 4-O-Glucoside => D-glucuronate + H+ + Tempol 4-O-Glucoside in the cytosol. Tempol 1-O-Glucuronide And 4-O-Glucoside beta-glucuronidase, encoded by 1116093.3.2223_56.peg.
- H2O + Tempol 4-O-Glucuronide => D-glucuronate + H+ + Tempol Hydroxylamine in the cytosol. Tempol 4-O-Glucuronide beta-glucuronidase, encoded by 1116093.3.2223_56.peg.
- H2O + thiomethyl-sulphoxide-acetaminophen-glucuronide => D-glucuronate + thiomethyl-sulphoxide-conjugate-acetaminophen in the cytosol. thiomethyl-sulphoxide-acetaminophen-glucuronide beta-glucuronidase, encoded by 1116093.3.2223_56.peg.
- 2 S-Adenosyl-L-homocysteine + Eltrombopag M3 (Glucuronide Conjugate) + 4 H+ + 2 NADH => 2 S-Adenosyl-L-methionine + D-glucuronate + 2 NAD+ + Sb-611855 (Intermediate Of M3) in the cytosol. Eltrombopag M3 (Glucuronide Conjugate) beta-glucuronidase, encoded by 1116093.3.2223_56.peg.
- S-Adenosyl-L-methionine + glucuronide-conjugate of 3-methoxy-acetaminophen + H2O => 3-methoxy-acetaminophen + S-Adenosyl-L-homocysteine + D-glucuronate + H+ in the cytosol. glucuronide-conjugate of 3-methoxy-acetaminophen beta-glucuronidase, encoded by 1116093.3.2223_56.peg.